One subsystem of Mada106 (Talon-Jost/SynCom), a genome-scale metabolic model of an organism or community that the file does not name: 4 reactions and 1 gene.

1. Choline:oxygen 1-oxidoreductase, EC 1.1.3.17
   O2 + 2 Choline => 2 H2O + 2 Betaine aldehyde  (cytosol)
   Genes: gnl_DSMZ_unitig_0_quiver_consensus_1566447_1564822

2. betaine aldehyde:oxygen oxidoreductase, EC 1.1.3.17
   H2O + O2 + Betaine aldehyde => H+ + H2O2 + BET  (cytosol)
   Genes: gnl_DSMZ_unitig_0_quiver_consensus_1566447_1564822

3. Choline:oxygen 1-oxidoreductase, EC 1.1.3.17
   O2 + Choline => H2O2 + Betaine aldehyde  (cytosol)
   Genes: gnl_DSMZ_unitig_0_quiver_consensus_1566447_1564822

4. choline oxidase, EC 1.1.3.17
   H2O + 2 O2 + Choline => H+ + 2 H2O2 + BET  (cytosol)
   Genes: gnl_DSMZ_unitig_0_quiver_consensus_1566447_1564822

Subsystem: choline degradation II